glycine cleavage in Pseudomonas mandelii
Subsystem of Pseudomonas_mandelii (AuReMe/HoloInteract), a genome-scale metabolic model of Pseudomonas mandelii. It holds 3 reactions and 9 genes.

- glycine + a [glycine-cleavage complex H protein] N6-[(R)-lipoyl]-L-lysine + H+ <-> a [glycine-cleavage complex H protein] N6-aminomethyldihydrolipoyl-L-lysine + CO2 in the cytosol. aminomethyl-transferring glycine dehydrogenase, encoded by (K3369_RS11670) or (K3369_RS11665) or (K3369_RS24445) or (K3369_RS30235).
- a [glycine-cleavage complex H protein] N6-aminomethyldihydrolipoyl-L-lysine + a tetrahydrofolate <-> a [glycine-cleavage complex H protein] N6-dihydrolipoyl-L-lysine + a 5,10-methylenetetrahydrofolate + ammonium in the cytosol. glycine cleavage system aminomethyltransferase GcvT, encoded by (K3369_RS24455) or (K3369_RS30245).
- a [glycine-cleavage complex H protein] N6-dihydrolipoyl-L-lysine + NAD+ <-> a [glycine-cleavage complex H protein] N6-[(R)-lipoyl]-L-lysine + NADH + H+ in the cytosol. dihydrolipoyl dehydrogenase, encoded by (K3369_RS22865) or (K3369_RS00735) or (K3369_RS17850).